Vitamin B12 metabolism in Acinetobacter nosocomialis NIPH 2119
Subsystem of AGORA2 Acinetobacter nosocomialis NIPH 2119, a genome-scale metabolic model of Acinetobacter nosocomialis NIPH 2119, version 2.01. It holds 12 reactions and 4 genes.

1. Cobinamide adenyltransferase (CBIAT), EC 2.5.1.17
   ATP + Cobinamide + H+ ⇌ Adenosyl cobinamide + triphosphate(5-)  (cytosol)

2. Adenosyl cobinamide kinase (ADOCBIK), EC 2.7.1.156
   Adenosyl cobinamide + ATP → Adenosyl cobinamide phosphate + ADP + H+  (cytosol)
   Genes: F984_RS09960

3. Adenosyl cobinamide phosphate guanyltransferase (ACBIPGT), EC 2.7.1.156
   Adenosyl cobinamide phosphate + GTP + H+ → Adenosine-GDP-cobinamide + Diphosphate  (cytosol)
   Genes: F984_RS09960

4. Adenosylcobalamin 5-phosphate synthase (ADOCBLS), EC 3.1.3.73
   Adenosine-GDP-cobinamide + N1-(alpha-D-ribosyl)-5,6-dimethylbenzimidazole → Adenosylcobalamin + GMP + H+  (cytosol)
   Genes: F984_RS09940

5. Adenosyl cobinamide kinase (GTP) (ADOCBIK2), EC 2.7.1.156
   Adenosyl cobinamide + GTP → Adenosyl cobinamide phosphate + GDP + H+  (cytosol)
   Genes: F984_RS09960

6. Oxygen Independent coproporphyrinogen-III oxidase (CPPPGO2), EC 1.3.99.22
   2 S-Adenosyl-L-methionine + Coproporphyrinogen III → 2 CO2 + 2 5-Deoxyadenosine + 2 L-methionine + Protoporphyrinogen IX  (cytosol)

7. protoporphyrinogen oxidase (anaerobic) (PPPGO3), EC 1.3.3.4
   3 Fumarate + Protoporphyrinogen IX → Protoporphyrin + 3 Succinate  (cytosol)

8. alpha-ribazole 5-phosphate phosphatase (RZ5PP), EC 3.1.3.-
   N1-(5-Phospho-alpha-D-ribosyl)-5,6-dimethylbenzimidazole + H2O → phosphate + N1-(alpha-D-ribosyl)-5,6-dimethylbenzimidazole  (cytosol)
   Genes: F984_RS09950

9. S adenosyl L methionine uroporphyrinogen III C methyltransferase (UPP3MT3)
   S-Adenosyl-L-methionine + Uroporphyrinogen III ⇌ S-Adenosyl-L-homocysteine + H+ + Precorrin 1  (cytosol)
   Genes: F984_RS22055

10. S adenosyl L methionine precorrin 1 C methyltransferase (P1CM)
   S-Adenosyl-L-methionine + Precorrin 1 ⇌ S-Adenosyl-L-homocysteine + dihydrosirohydrochlorin  (cytosol)
   Genes: F984_RS22055

11. sirohydrochlorin dehydrogenase (NAD) (SHCHD2), EC 1.3.1.76, 2.1.1.107
   dihydrosirohydrochlorin + NAD+ → H+ + NADH + sirohydrochlorin  (cytosol)

12. sirohydrochlorin ferrochelatase (SHCHF), EC 2.1.1.107, 1.3.1.76, 4.99.1.4
   Fe2+ + sirohydrochlorin → 3 H+ + Siroheme  (cytosol)
   Genes: F984_RS22055

Genes: F984_RS09960, F984_RS09940, F984_RS22055, F984_RS09950